Transport in Homo sapiens (part 83 of 102)
Subsystem of EC_HMR_wBiomass (SysBioChalmers/EnzymeConstrained_humanModels), a genome-scale metabolic model of Homo sapiens. It holds 22879 reactions.
The model file names no subsystems; reactions are grouped by the subsystem or pathway that their identifiers have in BiGG, VMH, KEGG or MetaCyc, so a group may be only a fragment of its pathway.

18956. (reversible) (No1) (HMR_6725_REVNo1)
   1.887e-05 prot_P17174 [peroxisome] + pmet_HMR_6725_REV [cytosol] → AKG [cytosol] + phenylalanine [cytosol]

18957. (reversible) (No2) (HMR_6725_REVNo2)
   2.52525e-06 prot_P00505 [peroxisome] + pmet_HMR_6725_REV [cytosol] → AKG [cytosol] + phenylalanine [cytosol]

18958. (reversible) (No3) (HMR_6725_REVNo3)
   0.000104428 prot_P17735 [peroxisome] + pmet_HMR_6725_REV [cytosol] → AKG [cytosol] + phenylalanine [cytosol]

18959. (reversible) (No1) (HMR_6755_REVNo1)
   0.000280584 prot_P21964 [peroxisome] + pmet_HMR_6755_REV [cytosol] → 3,4-dihydroxymandelate [cytosol] + SAM [cytosol]

18960. (reversible) (No2) (HMR_6755_REVNo2)
   0.000280584 prot_Q8WZ04 [peroxisome] + pmet_HMR_6755_REV [cytosol] → 3,4-dihydroxymandelate [cytosol] + SAM [cytosol]

18961. (reversible) (No1) (HMR_6756_REVNo1)
   0.00406108 prot_Q8IWW8 [peroxisome] + pmet_HMR_6756_REV [cytosol] → 3,4-dihydroxymandelaldehyde [cytosol] + H+ [cytosol] + NADH [cytosol]

18962. (reversible) (No2) (HMR_6756_REVNo2)
   5.91017e-06 prot_P28332 [peroxisome] + pmet_HMR_6756_REV [cytosol] → 3,4-dihydroxymandelaldehyde [cytosol] + H+ [cytosol] + NADH [cytosol]

18963. (reversible) (No3) (HMR_6756_REVNo3)
   5.91017e-06 prot_P07327 [peroxisome] + pmet_HMR_6756_REV [cytosol] → 3,4-dihydroxymandelaldehyde [cytosol] + H+ [cytosol] + NADH [cytosol]

18964. (reversible) (No4) (HMR_6756_REVNo4)
   5.91017e-06 prot_P40394 [peroxisome] + pmet_HMR_6756_REV [cytosol] → 3,4-dihydroxymandelaldehyde [cytosol] + H+ [cytosol] + NADH [cytosol]

18965. (reversible) (No5) (HMR_6756_REVNo5)
   5.91017e-06 prot_P00325 [peroxisome] + pmet_HMR_6756_REV [cytosol] → 3,4-dihydroxymandelaldehyde [cytosol] + H+ [cytosol] + NADH [cytosol]

18966. (reversible) (No6) (HMR_6756_REVNo6)
   0.000111111 prot_P11766 [peroxisome] + pmet_HMR_6756_REV [cytosol] → 3,4-dihydroxymandelaldehyde [cytosol] + H+ [cytosol] + NADH [cytosol]

18967. (reversible) (No7) (HMR_6756_REVNo7)
   5.91017e-06 prot_P08319 [peroxisome] + pmet_HMR_6756_REV [cytosol] → 3,4-dihydroxymandelaldehyde [cytosol] + H+ [cytosol] + NADH [cytosol]

18968. (reversible) (No8) (HMR_6756_REVNo8)
   5.91017e-06 prot_P00326 [peroxisome] + pmet_HMR_6756_REV [cytosol] → 3,4-dihydroxymandelaldehyde [cytosol] + H+ [cytosol] + NADH [cytosol]

18969. (reversible) (No1) (HMR_6798_REVNo1)
   2.01733e-07 prot_P36537 [peroxisome] + pmet_HMR_6798_REV [cytosol] → 3,5,3-triiodo-L-thyronine-beta-D-glucuronoside [cytosol] + UDP [cytosol]

18970. (reversible) (No2) (HMR_6798_REVNo2)
   2.01733e-07 prot_Q6UWM9 [peroxisome] + pmet_HMR_6798_REV [cytosol] → 3,5,3-triiodo-L-thyronine-beta-D-glucuronoside [cytosol] + UDP [cytosol]

18971. (reversible) (No3) (HMR_6798_REVNo3)
   2.01733e-07 prot_Q9BY64 [peroxisome] + pmet_HMR_6798_REV [cytosol] → 3,5,3-triiodo-L-thyronine-beta-D-glucuronoside [cytosol] + UDP [cytosol]

18972. (reversible) (No4) (HMR_6798_REVNo4)
   2.01733e-07 prot_Q6NUS8 [peroxisome] + pmet_HMR_6798_REV [cytosol] → 3,5,3-triiodo-L-thyronine-beta-D-glucuronoside [cytosol] + UDP [cytosol]

18973. (reversible) (No5) (HMR_6798_REVNo5)
   2.01733e-07 prot_P06133 [peroxisome] + pmet_HMR_6798_REV [cytosol] → 3,5,3-triiodo-L-thyronine-beta-D-glucuronoside [cytosol] + UDP [cytosol]

18974. (reversible) (No6) (HMR_6798_REVNo6)
   2.01733e-07 prot_P19224 [peroxisome] + pmet_HMR_6798_REV [cytosol] → 3,5,3-triiodo-L-thyronine-beta-D-glucuronoside [cytosol] + UDP [cytosol]

18975. (reversible) (No7) (HMR_6798_REVNo7)
   2.01733e-07 prot_Q3SY77 [peroxisome] + pmet_HMR_6798_REV [cytosol] → 3,5,3-triiodo-L-thyronine-beta-D-glucuronoside [cytosol] + UDP [cytosol]

18976. (reversible) (No8) (HMR_6798_REVNo8)
   2.01733e-07 prot_P16662 [peroxisome] + pmet_HMR_6798_REV [cytosol] → 3,5,3-triiodo-L-thyronine-beta-D-glucuronoside [cytosol] + UDP [cytosol]

18977. (reversible) (No9) (HMR_6798_REVNo9)
   2.01733e-07 prot_Q9Y4X1 [peroxisome] + pmet_HMR_6798_REV [cytosol] → 3,5,3-triiodo-L-thyronine-beta-D-glucuronoside [cytosol] + UDP [cytosol]

18978. (reversible) (No10) (HMR_6798_REVNo10)
   2.01733e-07 prot_P54855 [peroxisome] + pmet_HMR_6798_REV [cytosol] → 3,5,3-triiodo-L-thyronine-beta-D-glucuronoside [cytosol] + UDP [cytosol]

18979. (reversible) (No11) (HMR_6798_REVNo11)
   2.01733e-07 prot_O75795 [peroxisome] + pmet_HMR_6798_REV [cytosol] → 3,5,3-triiodo-L-thyronine-beta-D-glucuronoside [cytosol] + UDP [cytosol]

18980. (reversible) (No12) (HMR_6798_REVNo12)
   2.01733e-07 prot_O75310 [peroxisome] + pmet_HMR_6798_REV [cytosol] → 3,5,3-triiodo-L-thyronine-beta-D-glucuronoside [cytosol] + UDP [cytosol]

18981. (reversible) (No13) (HMR_6798_REVNo13)
   2.01733e-07 prot_P35504 [peroxisome] + pmet_HMR_6798_REV [cytosol] → 3,5,3-triiodo-L-thyronine-beta-D-glucuronoside [cytosol] + UDP [cytosol]

18982. (reversible) (No14) (HMR_6798_REVNo14)
   2.01733e-07 prot_O60656 [peroxisome] + pmet_HMR_6798_REV [cytosol] → 3,5,3-triiodo-L-thyronine-beta-D-glucuronoside [cytosol] + UDP [cytosol]

18983. (reversible) (No15) (HMR_6798_REVNo15)
   2.01733e-07 prot_P22309 [peroxisome] + pmet_HMR_6798_REV [cytosol] → 3,5,3-triiodo-L-thyronine-beta-D-glucuronoside [cytosol] + UDP [cytosol]

18984. (reversible) (No16) (HMR_6798_REVNo16)
   2.01733e-07 prot_Q9HAW9 [peroxisome] + pmet_HMR_6798_REV [cytosol] → 3,5,3-triiodo-L-thyronine-beta-D-glucuronoside [cytosol] + UDP [cytosol]

18985. (reversible) (No17) (HMR_6798_REVNo17)
   2.01733e-07 prot_Q9HAW8 [peroxisome] + pmet_HMR_6798_REV [cytosol] → 3,5,3-triiodo-L-thyronine-beta-D-glucuronoside [cytosol] + UDP [cytosol]

18986. (reversible) (No18) (HMR_6798_REVNo18)
   2.01733e-07 prot_P35503 [peroxisome] + pmet_HMR_6798_REV [cytosol] → 3,5,3-triiodo-L-thyronine-beta-D-glucuronoside [cytosol] + UDP [cytosol]

18987. (reversible) (No19) (HMR_6798_REVNo19)
   2.01733e-07 prot_Q9HAW7 [peroxisome] + pmet_HMR_6798_REV [cytosol] → 3,5,3-triiodo-L-thyronine-beta-D-glucuronoside [cytosol] + UDP [cytosol]

18988. (reversible) (No20) (HMR_6798_REVNo20)
   2.01733e-07 prot_P22310 [peroxisome] + pmet_HMR_6798_REV [cytosol] → 3,5,3-triiodo-L-thyronine-beta-D-glucuronoside [cytosol] + UDP [cytosol]

18989. (reversible) (No1) (HMR_6800_REVNo1)
   2.01733e-07 prot_P36537 [peroxisome] + pmet_HMR_6800_REV [cytosol] → 3,5,3,5-tetraiodo-L-thyronine-beta-D-glucuronoside [cytosol] + UDP [cytosol]

18990. (reversible) (No2) (HMR_6800_REVNo2)
   2.01733e-07 prot_Q6UWM9 [peroxisome] + pmet_HMR_6800_REV [cytosol] → 3,5,3,5-tetraiodo-L-thyronine-beta-D-glucuronoside [cytosol] + UDP [cytosol]

18991. (reversible) (No3) (HMR_6800_REVNo3)
   2.01733e-07 prot_Q9BY64 [peroxisome] + pmet_HMR_6800_REV [cytosol] → 3,5,3,5-tetraiodo-L-thyronine-beta-D-glucuronoside [cytosol] + UDP [cytosol]

18992. (reversible) (No4) (HMR_6800_REVNo4)
   2.01733e-07 prot_Q6NUS8 [peroxisome] + pmet_HMR_6800_REV [cytosol] → 3,5,3,5-tetraiodo-L-thyronine-beta-D-glucuronoside [cytosol] + UDP [cytosol]

18993. (reversible) (No5) (HMR_6800_REVNo5)
   2.01733e-07 prot_P06133 [peroxisome] + pmet_HMR_6800_REV [cytosol] → 3,5,3,5-tetraiodo-L-thyronine-beta-D-glucuronoside [cytosol] + UDP [cytosol]

18994. (reversible) (No6) (HMR_6800_REVNo6)
   2.01733e-07 prot_P19224 [peroxisome] + pmet_HMR_6800_REV [cytosol] → 3,5,3,5-tetraiodo-L-thyronine-beta-D-glucuronoside [cytosol] + UDP [cytosol]

18995. (reversible) (No7) (HMR_6800_REVNo7)
   2.01733e-07 prot_Q3SY77 [peroxisome] + pmet_HMR_6800_REV [cytosol] → 3,5,3,5-tetraiodo-L-thyronine-beta-D-glucuronoside [cytosol] + UDP [cytosol]

18996. (reversible) (No8) (HMR_6800_REVNo8)
   2.01733e-07 prot_P16662 [peroxisome] + pmet_HMR_6800_REV [cytosol] → 3,5,3,5-tetraiodo-L-thyronine-beta-D-glucuronoside [cytosol] + UDP [cytosol]

18997. (reversible) (No9) (HMR_6800_REVNo9)
   2.01733e-07 prot_Q9Y4X1 [peroxisome] + pmet_HMR_6800_REV [cytosol] → 3,5,3,5-tetraiodo-L-thyronine-beta-D-glucuronoside [cytosol] + UDP [cytosol]

18998. (reversible) (No10) (HMR_6800_REVNo10)
   2.01733e-07 prot_P54855 [peroxisome] + pmet_HMR_6800_REV [cytosol] → 3,5,3,5-tetraiodo-L-thyronine-beta-D-glucuronoside [cytosol] + UDP [cytosol]

18999. (reversible) (No11) (HMR_6800_REVNo11)
   2.01733e-07 prot_O75795 [peroxisome] + pmet_HMR_6800_REV [cytosol] → 3,5,3,5-tetraiodo-L-thyronine-beta-D-glucuronoside [cytosol] + UDP [cytosol]

19000. (reversible) (No12) (HMR_6800_REVNo12)
   2.01733e-07 prot_O75310 [peroxisome] + pmet_HMR_6800_REV [cytosol] → 3,5,3,5-tetraiodo-L-thyronine-beta-D-glucuronoside [cytosol] + UDP [cytosol]

19001. (reversible) (No13) (HMR_6800_REVNo13)
   2.01733e-07 prot_P35504 [peroxisome] + pmet_HMR_6800_REV [cytosol] → 3,5,3,5-tetraiodo-L-thyronine-beta-D-glucuronoside [cytosol] + UDP [cytosol]

19002. (reversible) (No14) (HMR_6800_REVNo14)
   2.01733e-07 prot_O60656 [peroxisome] + pmet_HMR_6800_REV [cytosol] → 3,5,3,5-tetraiodo-L-thyronine-beta-D-glucuronoside [cytosol] + UDP [cytosol]

19003. (reversible) (No15) (HMR_6800_REVNo15)
   2.01733e-07 prot_P22309 [peroxisome] + pmet_HMR_6800_REV [cytosol] → 3,5,3,5-tetraiodo-L-thyronine-beta-D-glucuronoside [cytosol] + UDP [cytosol]

19004. (reversible) (No16) (HMR_6800_REVNo16)
   2.01733e-07 prot_Q9HAW9 [peroxisome] + pmet_HMR_6800_REV [cytosol] → 3,5,3,5-tetraiodo-L-thyronine-beta-D-glucuronoside [cytosol] + UDP [cytosol]

19005. (reversible) (No17) (HMR_6800_REVNo17)
   2.01733e-07 prot_Q9HAW8 [peroxisome] + pmet_HMR_6800_REV [cytosol] → 3,5,3,5-tetraiodo-L-thyronine-beta-D-glucuronoside [cytosol] + UDP [cytosol]

19006. (reversible) (No18) (HMR_6800_REVNo18)
   2.01733e-07 prot_P35503 [peroxisome] + pmet_HMR_6800_REV [cytosol] → 3,5,3,5-tetraiodo-L-thyronine-beta-D-glucuronoside [cytosol] + UDP [cytosol]

19007. (reversible) (No19) (HMR_6800_REVNo19)
   2.01733e-07 prot_Q9HAW7 [peroxisome] + pmet_HMR_6800_REV [cytosol] → 3,5,3,5-tetraiodo-L-thyronine-beta-D-glucuronoside [cytosol] + UDP [cytosol]

19008. (reversible) (No20) (HMR_6800_REVNo20)
   2.01733e-07 prot_P22310 [peroxisome] + pmet_HMR_6800_REV [cytosol] → 3,5,3,5-tetraiodo-L-thyronine-beta-D-glucuronoside [cytosol] + UDP [cytosol]

19009. (reversible) (No1) (HMR_6808_REVNo1)
   7.03235e-07 prot_P30041 [peroxisome] + pmet_HMR_6808_REV [cytosol] → dopamine [cytosol] + H2O2 [cytosol]

19010. (reversible) (No2) (HMR_6808_REVNo2)
   2.04248e-05 prot_P11678 [peroxisome] + pmet_HMR_6808_REV [cytosol] → dopamine [cytosol] + H2O2 [cytosol]

19011. (reversible) (No3) (HMR_6808_REVNo3)
   2.04248e-05 prot_Q92626 [peroxisome] + pmet_HMR_6808_REV [cytosol] → dopamine [cytosol] + H2O2 [cytosol]

19012. (reversible) (No4) (HMR_6808_REVNo4)
   2.04248e-05 prot_A1KZ92 [peroxisome] + pmet_HMR_6808_REV [cytosol] → dopamine [cytosol] + H2O2 [cytosol]

19013. (reversible) (No5) (HMR_6808_REVNo5)
   2.04248e-05 prot_P22079 [peroxisome] + pmet_HMR_6808_REV [cytosol] → dopamine [cytosol] + H2O2 [cytosol]

19014. (reversible) (No1) (HMR_6811_REVNo1)
   2.02758e-07 prot_P10620 [peroxisome] + pmet_HMR_6811_REV [cytosol] → 5-S-glutathionyl-dopamine [cytosol]

19015. (reversible) (No2) (HMR_6811_REVNo2)
   0.000479837 prot_Q9H4Y5 [peroxisome] + pmet_HMR_6811_REV [cytosol] → 5-S-glutathionyl-dopamine [cytosol]

19016. (reversible) (No3) (HMR_6811_REVNo3)
   2.02758e-07 prot_P09211 [peroxisome] + pmet_HMR_6811_REV [cytosol] → 5-S-glutathionyl-dopamine [cytosol]

19017. (reversible) (No4) (HMR_6811_REVNo4)
   2.02758e-07 prot_Q99735 [peroxisome] + pmet_HMR_6811_REV [cytosol] → 5-S-glutathionyl-dopamine [cytosol]

19018. (reversible) (No5) (HMR_6811_REVNo5)
   2.02758e-07 prot_P0CG30 [peroxisome] + pmet_HMR_6811_REV [cytosol] → 5-S-glutathionyl-dopamine [cytosol]

19019. (reversible) (No6) (HMR_6811_REVNo6)
   2.02758e-07 prot_O43708 [peroxisome] + pmet_HMR_6811_REV [cytosol] → 5-S-glutathionyl-dopamine [cytosol]

19020. (reversible) (No7) (HMR_6811_REVNo7)
   2.02758e-07 prot_P09488 [peroxisome] + pmet_HMR_6811_REV [cytosol] → 5-S-glutathionyl-dopamine [cytosol]

19021. (reversible) (No8) (HMR_6811_REVNo8)
   2.02758e-07 prot_P46439 [peroxisome] + pmet_HMR_6811_REV [cytosol] → 5-S-glutathionyl-dopamine [cytosol]

19022. (reversible) (No9) (HMR_6811_REVNo9)
   2.02758e-07 prot_P21266 [peroxisome] + pmet_HMR_6811_REV [cytosol] → 5-S-glutathionyl-dopamine [cytosol]

19023. (reversible) (No10) (HMR_6811_REVNo10)
   2.02758e-07 prot_O14880 [peroxisome] + pmet_HMR_6811_REV [cytosol] → 5-S-glutathionyl-dopamine [cytosol]

19024. (reversible) (No11) (HMR_6811_REVNo11)
   0.000479837 prot_P78417 [peroxisome] + pmet_HMR_6811_REV [cytosol] → 5-S-glutathionyl-dopamine [cytosol]

19025. (reversible) (No12) (HMR_6811_REVNo12)
   2.02758e-07 prot_O60760 [peroxisome] + pmet_HMR_6811_REV [cytosol] → 5-S-glutathionyl-dopamine [cytosol]

19026. (reversible) (No13) (HMR_6811_REVNo13)
   2.02758e-07 prot_Q03013 [peroxisome] + pmet_HMR_6811_REV [cytosol] → 5-S-glutathionyl-dopamine [cytosol]

19027. (reversible) (No14) (HMR_6811_REVNo14)
   2.02758e-07 prot_O15217 [peroxisome] + pmet_HMR_6811_REV [cytosol] → 5-S-glutathionyl-dopamine [cytosol]

19028. (reversible) (No15) (HMR_6811_REVNo15)
   2.02758e-07 prot_Q16772 [peroxisome] + pmet_HMR_6811_REV [cytosol] → 5-S-glutathionyl-dopamine [cytosol]

19029. (reversible) (No16) (HMR_6811_REVNo16)
   2.02758e-07 prot_Q7RTV2 [peroxisome] + pmet_HMR_6811_REV [cytosol] → 5-S-glutathionyl-dopamine [cytosol]

19030. (reversible) (No17) (HMR_6811_REVNo17)
   2.02758e-07 prot_Q9Y2Q3 [peroxisome] + pmet_HMR_6811_REV [cytosol] → 5-S-glutathionyl-dopamine [cytosol]

19031. (reversible) (No18) (HMR_6811_REVNo18)
   2.02758e-07 prot_P28161 [peroxisome] + pmet_HMR_6811_REV [cytosol] → 5-S-glutathionyl-dopamine [cytosol]

19032. (reversible) (No19) (HMR_6811_REVNo19)
   2.02758e-07 prot_P08263 [peroxisome] + pmet_HMR_6811_REV [cytosol] → 5-S-glutathionyl-dopamine [cytosol]

19033. (reversible) (No20) (HMR_6811_REVNo20)
   2.02758e-07 prot_P09210 [peroxisome] + pmet_HMR_6811_REV [cytosol] → 5-S-glutathionyl-dopamine [cytosol]

19034. (reversible) (No1) (HMR_6813_REVNo1)
   8.68056e-07 prot_P05164 [peroxisome] + pmet_HMR_6813_REV [cytosol] → dopaminochrome [cytosol] + 2 H+ [cytosol] + H2O [cytosol]

19035. (reversible) (No2) (HMR_6813_REVNo2)
   8.02826e-06 prot_P07202 [peroxisome] + pmet_HMR_6813_REV [cytosol] → dopaminochrome [cytosol] + 2 H+ [cytosol] + H2O [cytosol]

19036. (reversible) (No3) (HMR_6813_REVNo3)
   7.03235e-07 prot_P30041 [peroxisome] + pmet_HMR_6813_REV [cytosol] → dopaminochrome [cytosol] + 2 H+ [cytosol] + H2O [cytosol]

19037. (reversible) (No4) (HMR_6813_REVNo4)
   4.53145e-05 prot_P22079 [peroxisome] + pmet_HMR_6813_REV [cytosol] → dopaminochrome [cytosol] + 2 H+ [cytosol] + H2O [cytosol]

19038. (reversible) (No5) (HMR_6813_REVNo5)
   4.53145e-05 prot_P11678 [peroxisome] + pmet_HMR_6813_REV [cytosol] → dopaminochrome [cytosol] + 2 H+ [cytosol] + H2O [cytosol]

19039. (reversible) (No1) (HMR_6815_REVNo1)
   2.02758e-07 prot_P10620 [peroxisome] + pmet_HMR_6815_REV [cytosol] → 5-S-glutathionyl-aminochrome reduced [cytosol]

19040. (reversible) (No2) (HMR_6815_REVNo2)
   0.000479837 prot_Q9H4Y5 [peroxisome] + pmet_HMR_6815_REV [cytosol] → 5-S-glutathionyl-aminochrome reduced [cytosol]

19041. (reversible) (No3) (HMR_6815_REVNo3)
   2.02758e-07 prot_P09211 [peroxisome] + pmet_HMR_6815_REV [cytosol] → 5-S-glutathionyl-aminochrome reduced [cytosol]

19042. (reversible) (No4) (HMR_6815_REVNo4)
   2.02758e-07 prot_Q99735 [peroxisome] + pmet_HMR_6815_REV [cytosol] → 5-S-glutathionyl-aminochrome reduced [cytosol]

19043. (reversible) (No5) (HMR_6815_REVNo5)
   2.02758e-07 prot_P0CG30 [peroxisome] + pmet_HMR_6815_REV [cytosol] → 5-S-glutathionyl-aminochrome reduced [cytosol]

19044. (reversible) (No6) (HMR_6815_REVNo6)
   2.02758e-07 prot_O43708 [peroxisome] + pmet_HMR_6815_REV [cytosol] → 5-S-glutathionyl-aminochrome reduced [cytosol]

19045. (reversible) (No7) (HMR_6815_REVNo7)
   2.02758e-07 prot_P09488 [peroxisome] + pmet_HMR_6815_REV [cytosol] → 5-S-glutathionyl-aminochrome reduced [cytosol]

19046. (reversible) (No8) (HMR_6815_REVNo8)
   2.02758e-07 prot_P46439 [peroxisome] + pmet_HMR_6815_REV [cytosol] → 5-S-glutathionyl-aminochrome reduced [cytosol]

19047. (reversible) (No9) (HMR_6815_REVNo9)
   2.02758e-07 prot_P21266 [peroxisome] + pmet_HMR_6815_REV [cytosol] → 5-S-glutathionyl-aminochrome reduced [cytosol]

19048. (reversible) (No10) (HMR_6815_REVNo10)
   2.02758e-07 prot_O14880 [peroxisome] + pmet_HMR_6815_REV [cytosol] → 5-S-glutathionyl-aminochrome reduced [cytosol]

19049. (reversible) (No11) (HMR_6815_REVNo11)
   0.000479837 prot_P78417 [peroxisome] + pmet_HMR_6815_REV [cytosol] → 5-S-glutathionyl-aminochrome reduced [cytosol]

19050. (reversible) (No12) (HMR_6815_REVNo12)
   2.02758e-07 prot_O60760 [peroxisome] + pmet_HMR_6815_REV [cytosol] → 5-S-glutathionyl-aminochrome reduced [cytosol]

19051. (reversible) (No13) (HMR_6815_REVNo13)
   2.02758e-07 prot_Q03013 [peroxisome] + pmet_HMR_6815_REV [cytosol] → 5-S-glutathionyl-aminochrome reduced [cytosol]

19052. (reversible) (No14) (HMR_6815_REVNo14)
   2.02758e-07 prot_O15217 [peroxisome] + pmet_HMR_6815_REV [cytosol] → 5-S-glutathionyl-aminochrome reduced [cytosol]

19053. (reversible) (No15) (HMR_6815_REVNo15)
   2.02758e-07 prot_Q16772 [peroxisome] + pmet_HMR_6815_REV [cytosol] → 5-S-glutathionyl-aminochrome reduced [cytosol]

19054. (reversible) (No16) (HMR_6815_REVNo16)
   2.02758e-07 prot_Q7RTV2 [peroxisome] + pmet_HMR_6815_REV [cytosol] → 5-S-glutathionyl-aminochrome reduced [cytosol]

19055. (reversible) (No17) (HMR_6815_REVNo17)
   2.02758e-07 prot_Q9Y2Q3 [peroxisome] + pmet_HMR_6815_REV [cytosol] → 5-S-glutathionyl-aminochrome reduced [cytosol]

19056. (reversible) (No18) (HMR_6815_REVNo18)
   2.02758e-07 prot_P28161 [peroxisome] + pmet_HMR_6815_REV [cytosol] → 5-S-glutathionyl-aminochrome reduced [cytosol]

19057. (reversible) (No19) (HMR_6815_REVNo19)
   2.02758e-07 prot_P08263 [peroxisome] + pmet_HMR_6815_REV [cytosol] → 5-S-glutathionyl-aminochrome reduced [cytosol]

19058. (reversible) (No20) (HMR_6815_REVNo20)
   2.02758e-07 prot_P09210 [peroxisome] + pmet_HMR_6815_REV [cytosol] → 5-S-glutathionyl-aminochrome reduced [cytosol]

19059. (reversible) (No1) (HMR_6820_REVNo1)
   2.02758e-07 prot_P10620 [peroxisome] + pmet_HMR_6820_REV [cytosol] → 5-S-glutathionyl-adrenochrome hydroquinone [cytosol]

19060. (reversible) (No2) (HMR_6820_REVNo2)
   0.000479837 prot_Q9H4Y5 [peroxisome] + pmet_HMR_6820_REV [cytosol] → 5-S-glutathionyl-adrenochrome hydroquinone [cytosol]

19061. (reversible) (No3) (HMR_6820_REVNo3)
   2.02758e-07 prot_P09211 [peroxisome] + pmet_HMR_6820_REV [cytosol] → 5-S-glutathionyl-adrenochrome hydroquinone [cytosol]

19062. (reversible) (No4) (HMR_6820_REVNo4)
   2.02758e-07 prot_Q99735 [peroxisome] + pmet_HMR_6820_REV [cytosol] → 5-S-glutathionyl-adrenochrome hydroquinone [cytosol]

19063. (reversible) (No5) (HMR_6820_REVNo5)
   2.02758e-07 prot_P0CG30 [peroxisome] + pmet_HMR_6820_REV [cytosol] → 5-S-glutathionyl-adrenochrome hydroquinone [cytosol]

19064. (reversible) (No6) (HMR_6820_REVNo6)
   2.02758e-07 prot_O43708 [peroxisome] + pmet_HMR_6820_REV [cytosol] → 5-S-glutathionyl-adrenochrome hydroquinone [cytosol]

19065. (reversible) (No7) (HMR_6820_REVNo7)
   2.02758e-07 prot_P09488 [peroxisome] + pmet_HMR_6820_REV [cytosol] → 5-S-glutathionyl-adrenochrome hydroquinone [cytosol]

19066. (reversible) (No8) (HMR_6820_REVNo8)
   2.02758e-07 prot_P46439 [peroxisome] + pmet_HMR_6820_REV [cytosol] → 5-S-glutathionyl-adrenochrome hydroquinone [cytosol]

19067. (reversible) (No9) (HMR_6820_REVNo9)
   2.02758e-07 prot_P21266 [peroxisome] + pmet_HMR_6820_REV [cytosol] → 5-S-glutathionyl-adrenochrome hydroquinone [cytosol]

19068. (reversible) (No10) (HMR_6820_REVNo10)
   2.02758e-07 prot_O14880 [peroxisome] + pmet_HMR_6820_REV [cytosol] → 5-S-glutathionyl-adrenochrome hydroquinone [cytosol]

19069. (reversible) (No11) (HMR_6820_REVNo11)
   0.000479837 prot_P78417 [peroxisome] + pmet_HMR_6820_REV [cytosol] → 5-S-glutathionyl-adrenochrome hydroquinone [cytosol]

19070. (reversible) (No12) (HMR_6820_REVNo12)
   2.02758e-07 prot_O60760 [peroxisome] + pmet_HMR_6820_REV [cytosol] → 5-S-glutathionyl-adrenochrome hydroquinone [cytosol]

19071. (reversible) (No13) (HMR_6820_REVNo13)
   2.02758e-07 prot_Q03013 [peroxisome] + pmet_HMR_6820_REV [cytosol] → 5-S-glutathionyl-adrenochrome hydroquinone [cytosol]

19072. (reversible) (No14) (HMR_6820_REVNo14)
   2.02758e-07 prot_O15217 [peroxisome] + pmet_HMR_6820_REV [cytosol] → 5-S-glutathionyl-adrenochrome hydroquinone [cytosol]

19073. (reversible) (No15) (HMR_6820_REVNo15)
   2.02758e-07 prot_Q16772 [peroxisome] + pmet_HMR_6820_REV [cytosol] → 5-S-glutathionyl-adrenochrome hydroquinone [cytosol]

19074. (reversible) (No16) (HMR_6820_REVNo16)
   2.02758e-07 prot_Q7RTV2 [peroxisome] + pmet_HMR_6820_REV [cytosol] → 5-S-glutathionyl-adrenochrome hydroquinone [cytosol]

19075. (reversible) (No17) (HMR_6820_REVNo17)
   2.02758e-07 prot_Q9Y2Q3 [peroxisome] + pmet_HMR_6820_REV [cytosol] → 5-S-glutathionyl-adrenochrome hydroquinone [cytosol]

19076. (reversible) (No18) (HMR_6820_REVNo18)
   2.02758e-07 prot_P28161 [peroxisome] + pmet_HMR_6820_REV [cytosol] → 5-S-glutathionyl-adrenochrome hydroquinone [cytosol]

19077. (reversible) (No19) (HMR_6820_REVNo19)
   2.02758e-07 prot_P08263 [peroxisome] + pmet_HMR_6820_REV [cytosol] → 5-S-glutathionyl-adrenochrome hydroquinone [cytosol]

19078. (reversible) (No20) (HMR_6820_REVNo20)
   2.02758e-07 prot_P09210 [peroxisome] + pmet_HMR_6820_REV [cytosol] → 5-S-glutathionyl-adrenochrome hydroquinone [cytosol]

19079. (reversible) (No1) (HMR_6824_REVNo1)
   2.02758e-07 prot_P10620 [peroxisome] + pmet_HMR_6824_REV [cytosol] → 5-S-glutathionyl-noradrenochrome hydroquinone [cytosol]

19080. (reversible) (No2) (HMR_6824_REVNo2)
   0.000479837 prot_Q9H4Y5 [peroxisome] + pmet_HMR_6824_REV [cytosol] → 5-S-glutathionyl-noradrenochrome hydroquinone [cytosol]

19081. (reversible) (No3) (HMR_6824_REVNo3)
   2.02758e-07 prot_P09211 [peroxisome] + pmet_HMR_6824_REV [cytosol] → 5-S-glutathionyl-noradrenochrome hydroquinone [cytosol]

19082. (reversible) (No4) (HMR_6824_REVNo4)
   2.02758e-07 prot_Q99735 [peroxisome] + pmet_HMR_6824_REV [cytosol] → 5-S-glutathionyl-noradrenochrome hydroquinone [cytosol]

19083. (reversible) (No5) (HMR_6824_REVNo5)
   2.02758e-07 prot_P0CG30 [peroxisome] + pmet_HMR_6824_REV [cytosol] → 5-S-glutathionyl-noradrenochrome hydroquinone [cytosol]

19084. (reversible) (No6) (HMR_6824_REVNo6)
   2.02758e-07 prot_O43708 [peroxisome] + pmet_HMR_6824_REV [cytosol] → 5-S-glutathionyl-noradrenochrome hydroquinone [cytosol]

19085. (reversible) (No7) (HMR_6824_REVNo7)
   2.02758e-07 prot_P09488 [peroxisome] + pmet_HMR_6824_REV [cytosol] → 5-S-glutathionyl-noradrenochrome hydroquinone [cytosol]

19086. (reversible) (No8) (HMR_6824_REVNo8)
   2.02758e-07 prot_P46439 [peroxisome] + pmet_HMR_6824_REV [cytosol] → 5-S-glutathionyl-noradrenochrome hydroquinone [cytosol]

19087. (reversible) (No9) (HMR_6824_REVNo9)
   2.02758e-07 prot_P21266 [peroxisome] + pmet_HMR_6824_REV [cytosol] → 5-S-glutathionyl-noradrenochrome hydroquinone [cytosol]

19088. (reversible) (No10) (HMR_6824_REVNo10)
   2.02758e-07 prot_O14880 [peroxisome] + pmet_HMR_6824_REV [cytosol] → 5-S-glutathionyl-noradrenochrome hydroquinone [cytosol]

19089. (reversible) (No11) (HMR_6824_REVNo11)
   0.000479837 prot_P78417 [peroxisome] + pmet_HMR_6824_REV [cytosol] → 5-S-glutathionyl-noradrenochrome hydroquinone [cytosol]

19090. (reversible) (No12) (HMR_6824_REVNo12)
   2.02758e-07 prot_O60760 [peroxisome] + pmet_HMR_6824_REV [cytosol] → 5-S-glutathionyl-noradrenochrome hydroquinone [cytosol]

19091. (reversible) (No13) (HMR_6824_REVNo13)
   2.02758e-07 prot_Q03013 [peroxisome] + pmet_HMR_6824_REV [cytosol] → 5-S-glutathionyl-noradrenochrome hydroquinone [cytosol]

19092. (reversible) (No14) (HMR_6824_REVNo14)
   2.02758e-07 prot_O15217 [peroxisome] + pmet_HMR_6824_REV [cytosol] → 5-S-glutathionyl-noradrenochrome hydroquinone [cytosol]

19093. (reversible) (No15) (HMR_6824_REVNo15)
   2.02758e-07 prot_Q16772 [peroxisome] + pmet_HMR_6824_REV [cytosol] → 5-S-glutathionyl-noradrenochrome hydroquinone [cytosol]

19094. (reversible) (No16) (HMR_6824_REVNo16)
   2.02758e-07 prot_Q7RTV2 [peroxisome] + pmet_HMR_6824_REV [cytosol] → 5-S-glutathionyl-noradrenochrome hydroquinone [cytosol]

19095. (reversible) (No17) (HMR_6824_REVNo17)
   2.02758e-07 prot_Q9Y2Q3 [peroxisome] + pmet_HMR_6824_REV [cytosol] → 5-S-glutathionyl-noradrenochrome hydroquinone [cytosol]

19096. (reversible) (No18) (HMR_6824_REVNo18)
   2.02758e-07 prot_P28161 [peroxisome] + pmet_HMR_6824_REV [cytosol] → 5-S-glutathionyl-noradrenochrome hydroquinone [cytosol]

19097. (reversible) (No19) (HMR_6824_REVNo19)
   2.02758e-07 prot_P08263 [peroxisome] + pmet_HMR_6824_REV [cytosol] → 5-S-glutathionyl-noradrenochrome hydroquinone [cytosol]

19098. (reversible) (No20) (HMR_6824_REVNo20)
   2.02758e-07 prot_P09210 [peroxisome] + pmet_HMR_6824_REV [cytosol] → 5-S-glutathionyl-noradrenochrome hydroquinone [cytosol]

19099. (reversible) (No1) (HMR_6826_REVNo1)
   335.886 prot_P55073 [peroxisome] + pmet_HMR_6826_REV [cytosol] → 3,3-diiodo-L-thyronine [cytosol] + iodide [cytosol] + NADP+ [cytosol]

19100. (reversible) (No2) (HMR_6826_REVNo2)
   2.01532 prot_Q92813 [peroxisome] + pmet_HMR_6826_REV [cytosol] → 3,3-diiodo-L-thyronine [cytosol] + iodide [cytosol] + NADP+ [cytosol]

19101. (reversible) (No3) (HMR_6826_REVNo3)
   2.01532 prot_P49895 [peroxisome] + pmet_HMR_6826_REV [cytosol] → 3,3-diiodo-L-thyronine [cytosol] + iodide [cytosol] + NADP+ [cytosol]

19102. (reversible) (No1) (HMR_6827_REVNo1)
   335.886 prot_P55073 [peroxisome] + pmet_HMR_6827_REV [endoplasmic reticulum] → 3,3-diiodo-L-thyronine [endoplasmic reticulum] + iodide [endoplasmic reticulum] + NADP+ [endoplasmic reticulum]

19103. (reversible) (No2) (HMR_6827_REVNo2)
   2.01532 prot_Q92813 [peroxisome] + pmet_HMR_6827_REV [endoplasmic reticulum] → 3,3-diiodo-L-thyronine [endoplasmic reticulum] + iodide [endoplasmic reticulum] + NADP+ [endoplasmic reticulum]

19104. (reversible) (No3) (HMR_6827_REVNo3)
   2.01532 prot_P49895 [peroxisome] + pmet_HMR_6827_REV [endoplasmic reticulum] → 3,3-diiodo-L-thyronine [endoplasmic reticulum] + iodide [endoplasmic reticulum] + NADP+ [endoplasmic reticulum]

19105. (reversible) (No1) (HMR_6834_REVNo1)
   2.01532 prot_Q92813 [peroxisome] + pmet_HMR_6834_REV [cytosol] → 3,3-diiodo-L-thyronine [cytosol] + iodide [cytosol] + NADP+ [cytosol]

19106. (reversible) (No2) (HMR_6834_REVNo2)
   2.01532 prot_P49895 [peroxisome] + pmet_HMR_6834_REV [cytosol] → 3,3-diiodo-L-thyronine [cytosol] + iodide [cytosol] + NADP+ [cytosol]

19107. (reversible) (No1) (HMR_6835_REVNo1)
   2.01532 prot_Q92813 [peroxisome] + pmet_HMR_6835_REV [endoplasmic reticulum] → 3,3-diiodo-L-thyronine [endoplasmic reticulum] + iodide [endoplasmic reticulum] + NADP+ [endoplasmic reticulum]

19108. (reversible) (No2) (HMR_6835_REVNo2)
   2.01532 prot_P49895 [peroxisome] + pmet_HMR_6835_REV [endoplasmic reticulum] → 3,3-diiodo-L-thyronine [endoplasmic reticulum] + iodide [endoplasmic reticulum] + NADP+ [endoplasmic reticulum]

19109. (reversible) (No1) (HMR_6836_REVNo1)
   2.01733e-07 prot_P36537 [peroxisome] + pmet_HMR_6836_REV [cytosol] → 3,3,5-triiodo-L-thyronine-beta-D-glucuronoside [cytosol] + UDP [cytosol]

19110. (reversible) (No2) (HMR_6836_REVNo2)
   2.01733e-07 prot_Q6UWM9 [peroxisome] + pmet_HMR_6836_REV [cytosol] → 3,3,5-triiodo-L-thyronine-beta-D-glucuronoside [cytosol] + UDP [cytosol]

19111. (reversible) (No3) (HMR_6836_REVNo3)
   2.01733e-07 prot_Q9BY64 [peroxisome] + pmet_HMR_6836_REV [cytosol] → 3,3,5-triiodo-L-thyronine-beta-D-glucuronoside [cytosol] + UDP [cytosol]

19112. (reversible) (No4) (HMR_6836_REVNo4)
   2.01733e-07 prot_Q6NUS8 [peroxisome] + pmet_HMR_6836_REV [cytosol] → 3,3,5-triiodo-L-thyronine-beta-D-glucuronoside [cytosol] + UDP [cytosol]

19113. (reversible) (No5) (HMR_6836_REVNo5)
   2.01733e-07 prot_P06133 [peroxisome] + pmet_HMR_6836_REV [cytosol] → 3,3,5-triiodo-L-thyronine-beta-D-glucuronoside [cytosol] + UDP [cytosol]

19114. (reversible) (No6) (HMR_6836_REVNo6)
   2.01733e-07 prot_P19224 [peroxisome] + pmet_HMR_6836_REV [cytosol] → 3,3,5-triiodo-L-thyronine-beta-D-glucuronoside [cytosol] + UDP [cytosol]

19115. (reversible) (No7) (HMR_6836_REVNo7)
   2.01733e-07 prot_Q3SY77 [peroxisome] + pmet_HMR_6836_REV [cytosol] → 3,3,5-triiodo-L-thyronine-beta-D-glucuronoside [cytosol] + UDP [cytosol]

19116. (reversible) (No8) (HMR_6836_REVNo8)
   2.01733e-07 prot_P16662 [peroxisome] + pmet_HMR_6836_REV [cytosol] → 3,3,5-triiodo-L-thyronine-beta-D-glucuronoside [cytosol] + UDP [cytosol]

19117. (reversible) (No9) (HMR_6836_REVNo9)
   2.01733e-07 prot_Q9Y4X1 [peroxisome] + pmet_HMR_6836_REV [cytosol] → 3,3,5-triiodo-L-thyronine-beta-D-glucuronoside [cytosol] + UDP [cytosol]

19118. (reversible) (No10) (HMR_6836_REVNo10)
   2.01733e-07 prot_P54855 [peroxisome] + pmet_HMR_6836_REV [cytosol] → 3,3,5-triiodo-L-thyronine-beta-D-glucuronoside [cytosol] + UDP [cytosol]

19119. (reversible) (No11) (HMR_6836_REVNo11)
   2.01733e-07 prot_O75795 [peroxisome] + pmet_HMR_6836_REV [cytosol] → 3,3,5-triiodo-L-thyronine-beta-D-glucuronoside [cytosol] + UDP [cytosol]

19120. (reversible) (No12) (HMR_6836_REVNo12)
   2.01733e-07 prot_O75310 [peroxisome] + pmet_HMR_6836_REV [cytosol] → 3,3,5-triiodo-L-thyronine-beta-D-glucuronoside [cytosol] + UDP [cytosol]

19121. (reversible) (No13) (HMR_6836_REVNo13)
   2.01733e-07 prot_P35504 [peroxisome] + pmet_HMR_6836_REV [cytosol] → 3,3,5-triiodo-L-thyronine-beta-D-glucuronoside [cytosol] + UDP [cytosol]

19122. (reversible) (No14) (HMR_6836_REVNo14)
   2.01733e-07 prot_O60656 [peroxisome] + pmet_HMR_6836_REV [cytosol] → 3,3,5-triiodo-L-thyronine-beta-D-glucuronoside [cytosol] + UDP [cytosol]

19123. (reversible) (No15) (HMR_6836_REVNo15)
   2.01733e-07 prot_P22309 [peroxisome] + pmet_HMR_6836_REV [cytosol] → 3,3,5-triiodo-L-thyronine-beta-D-glucuronoside [cytosol] + UDP [cytosol]

19124. (reversible) (No16) (HMR_6836_REVNo16)
   2.01733e-07 prot_Q9HAW9 [peroxisome] + pmet_HMR_6836_REV [cytosol] → 3,3,5-triiodo-L-thyronine-beta-D-glucuronoside [cytosol] + UDP [cytosol]

19125. (reversible) (No17) (HMR_6836_REVNo17)
   2.01733e-07 prot_Q9HAW8 [peroxisome] + pmet_HMR_6836_REV [cytosol] → 3,3,5-triiodo-L-thyronine-beta-D-glucuronoside [cytosol] + UDP [cytosol]

19126. (reversible) (No18) (HMR_6836_REVNo18)
   2.01733e-07 prot_P35503 [peroxisome] + pmet_HMR_6836_REV [cytosol] → 3,3,5-triiodo-L-thyronine-beta-D-glucuronoside [cytosol] + UDP [cytosol]

19127. (reversible) (No19) (HMR_6836_REVNo19)
   2.01733e-07 prot_Q9HAW7 [peroxisome] + pmet_HMR_6836_REV [cytosol] → 3,3,5-triiodo-L-thyronine-beta-D-glucuronoside [cytosol] + UDP [cytosol]

19128. (reversible) (No20) (HMR_6836_REVNo20)
   2.01733e-07 prot_P22310 [peroxisome] + pmet_HMR_6836_REV [cytosol] → 3,3,5-triiodo-L-thyronine-beta-D-glucuronoside [cytosol] + UDP [cytosol]

19129. (reversible) (No1) (HMR_6840_REVNo1)
   2.01532 prot_Q92813 [peroxisome] + pmet_HMR_6840_REV [cytosol] → 3,5-diiodo-L-thyronine [cytosol] + iodide [cytosol] + NADP+ [cytosol]

19130. (reversible) (No2) (HMR_6840_REVNo2)
   2.01532 prot_P49895 [peroxisome] + pmet_HMR_6840_REV [cytosol] → 3,5-diiodo-L-thyronine [cytosol] + iodide [cytosol] + NADP+ [cytosol]

19131. (reversible) (No1) (HMR_6841_REVNo1)
   2.01532 prot_Q92813 [peroxisome] + pmet_HMR_6841_REV [endoplasmic reticulum] → 3,5-diiodo-L-thyronine [endoplasmic reticulum] + iodide [endoplasmic reticulum] + NADP+ [endoplasmic reticulum]

19132. (reversible) (No2) (HMR_6841_REVNo2)
   2.01532 prot_P49895 [peroxisome] + pmet_HMR_6841_REV [endoplasmic reticulum] → 3,5-diiodo-L-thyronine [endoplasmic reticulum] + iodide [endoplasmic reticulum] + NADP+ [endoplasmic reticulum]

19133. (reversible) (No1) (HMR_6842_REVNo1)
   2.01733e-07 prot_P36537 [peroxisome] + pmet_HMR_6842_REV [cytosol] → 3,5-diiodo-L-thyronine-beta-D-glucuronoside [cytosol] + UDP [cytosol]

19134. (reversible) (No2) (HMR_6842_REVNo2)
   2.01733e-07 prot_Q6UWM9 [peroxisome] + pmet_HMR_6842_REV [cytosol] → 3,5-diiodo-L-thyronine-beta-D-glucuronoside [cytosol] + UDP [cytosol]

19135. (reversible) (No3) (HMR_6842_REVNo3)
   2.01733e-07 prot_Q9BY64 [peroxisome] + pmet_HMR_6842_REV [cytosol] → 3,5-diiodo-L-thyronine-beta-D-glucuronoside [cytosol] + UDP [cytosol]

19136. (reversible) (No4) (HMR_6842_REVNo4)
   2.01733e-07 prot_Q6NUS8 [peroxisome] + pmet_HMR_6842_REV [cytosol] → 3,5-diiodo-L-thyronine-beta-D-glucuronoside [cytosol] + UDP [cytosol]

19137. (reversible) (No5) (HMR_6842_REVNo5)
   2.01733e-07 prot_P06133 [peroxisome] + pmet_HMR_6842_REV [cytosol] → 3,5-diiodo-L-thyronine-beta-D-glucuronoside [cytosol] + UDP [cytosol]

19138. (reversible) (No6) (HMR_6842_REVNo6)
   2.01733e-07 prot_P19224 [peroxisome] + pmet_HMR_6842_REV [cytosol] → 3,5-diiodo-L-thyronine-beta-D-glucuronoside [cytosol] + UDP [cytosol]

19139. (reversible) (No7) (HMR_6842_REVNo7)
   2.01733e-07 prot_Q3SY77 [peroxisome] + pmet_HMR_6842_REV [cytosol] → 3,5-diiodo-L-thyronine-beta-D-glucuronoside [cytosol] + UDP [cytosol]

19140. (reversible) (No8) (HMR_6842_REVNo8)
   2.01733e-07 prot_P16662 [peroxisome] + pmet_HMR_6842_REV [cytosol] → 3,5-diiodo-L-thyronine-beta-D-glucuronoside [cytosol] + UDP [cytosol]

19141. (reversible) (No9) (HMR_6842_REVNo9)
   2.01733e-07 prot_Q9Y4X1 [peroxisome] + pmet_HMR_6842_REV [cytosol] → 3,5-diiodo-L-thyronine-beta-D-glucuronoside [cytosol] + UDP [cytosol]

19142. (reversible) (No10) (HMR_6842_REVNo10)
   2.01733e-07 prot_P54855 [peroxisome] + pmet_HMR_6842_REV [cytosol] → 3,5-diiodo-L-thyronine-beta-D-glucuronoside [cytosol] + UDP [cytosol]

19143. (reversible) (No11) (HMR_6842_REVNo11)
   2.01733e-07 prot_O75795 [peroxisome] + pmet_HMR_6842_REV [cytosol] → 3,5-diiodo-L-thyronine-beta-D-glucuronoside [cytosol] + UDP [cytosol]

19144. (reversible) (No12) (HMR_6842_REVNo12)
   2.01733e-07 prot_O75310 [peroxisome] + pmet_HMR_6842_REV [cytosol] → 3,5-diiodo-L-thyronine-beta-D-glucuronoside [cytosol] + UDP [cytosol]

19145. (reversible) (No13) (HMR_6842_REVNo13)
   2.01733e-07 prot_P35504 [peroxisome] + pmet_HMR_6842_REV [cytosol] → 3,5-diiodo-L-thyronine-beta-D-glucuronoside [cytosol] + UDP [cytosol]

19146. (reversible) (No14) (HMR_6842_REVNo14)
   2.01733e-07 prot_O60656 [peroxisome] + pmet_HMR_6842_REV [cytosol] → 3,5-diiodo-L-thyronine-beta-D-glucuronoside [cytosol] + UDP [cytosol]

19147. (reversible) (No15) (HMR_6842_REVNo15)
   2.01733e-07 prot_P22309 [peroxisome] + pmet_HMR_6842_REV [cytosol] → 3,5-diiodo-L-thyronine-beta-D-glucuronoside [cytosol] + UDP [cytosol]

19148. (reversible) (No16) (HMR_6842_REVNo16)
   2.01733e-07 prot_Q9HAW9 [peroxisome] + pmet_HMR_6842_REV [cytosol] → 3,5-diiodo-L-thyronine-beta-D-glucuronoside [cytosol] + UDP [cytosol]

19149. (reversible) (No17) (HMR_6842_REVNo17)
   2.01733e-07 prot_Q9HAW8 [peroxisome] + pmet_HMR_6842_REV [cytosol] → 3,5-diiodo-L-thyronine-beta-D-glucuronoside [cytosol] + UDP [cytosol]

19150. (reversible) (No18) (HMR_6842_REVNo18)
   2.01733e-07 prot_P35503 [peroxisome] + pmet_HMR_6842_REV [cytosol] → 3,5-diiodo-L-thyronine-beta-D-glucuronoside [cytosol] + UDP [cytosol]

19151. (reversible) (No19) (HMR_6842_REVNo19)
   2.01733e-07 prot_Q9HAW7 [peroxisome] + pmet_HMR_6842_REV [cytosol] → 3,5-diiodo-L-thyronine-beta-D-glucuronoside [cytosol] + UDP [cytosol]

19152. (reversible) (No20) (HMR_6842_REVNo20)
   2.01733e-07 prot_P22310 [peroxisome] + pmet_HMR_6842_REV [cytosol] → 3,5-diiodo-L-thyronine-beta-D-glucuronoside [cytosol] + UDP [cytosol]

19153. (reversible) (No1) (HMR_6848_REVNo1)
   2.01532 prot_Q92813 [peroxisome] + pmet_HMR_6848_REV [cytosol] → 3,5-diiodo-L-thyronine [cytosol] + NADPH [cytosol]

19154. (reversible) (No2) (HMR_6848_REVNo2)
   2.01532 prot_P49895 [peroxisome] + pmet_HMR_6848_REV [cytosol] → 3,5-diiodo-L-thyronine [cytosol] + NADPH [cytosol]

19155. (reversible) (No1) (HMR_6849_REVNo1)
   2.01532 prot_Q92813 [peroxisome] + pmet_HMR_6849_REV [endoplasmic reticulum] → 3,5-diiodo-L-thyronine [endoplasmic reticulum] + NADPH [endoplasmic reticulum]

19156. (reversible) (No2) (HMR_6849_REVNo2)
   2.01532 prot_P49895 [peroxisome] + pmet_HMR_6849_REV [endoplasmic reticulum] → 3,5-diiodo-L-thyronine [endoplasmic reticulum] + NADPH [endoplasmic reticulum]

19157. (reversible) (No1) (HMR_6854_REVNo1)
   2.01532 prot_Q92813 [peroxisome] + pmet_HMR_6854_REV [cytosol] → iodide [cytosol] + NADP+ [cytosol] + triiodothyronine [cytosol]

19158. (reversible) (No2) (HMR_6854_REVNo2)
   2.01532 prot_P49895 [peroxisome] + pmet_HMR_6854_REV [cytosol] → iodide [cytosol] + NADP+ [cytosol] + triiodothyronine [cytosol]

19159. (reversible) (No1) (HMR_6855_REVNo1)
   2.01532 prot_Q92813 [peroxisome] + pmet_HMR_6855_REV [endoplasmic reticulum] → iodide [endoplasmic reticulum] + NADP+ [endoplasmic reticulum] + triiodothyronine [endoplasmic reticulum]

19160. (reversible) (No2) (HMR_6855_REVNo2)
   2.01532 prot_P49895 [peroxisome] + pmet_HMR_6855_REV [endoplasmic reticulum] → iodide [endoplasmic reticulum] + NADP+ [endoplasmic reticulum] + triiodothyronine [endoplasmic reticulum]

19161. (reversible) (No1) (HMR_6883_REVNo1)
   2.02758e-07 prot_P10620 [peroxisome] + pmet_HMR_6883_REV [cytosol] → 5-S-glutathionyl-L-dopa [cytosol]

19162. (reversible) (No2) (HMR_6883_REVNo2)
   0.000479837 prot_Q9H4Y5 [peroxisome] + pmet_HMR_6883_REV [cytosol] → 5-S-glutathionyl-L-dopa [cytosol]

19163. (reversible) (No3) (HMR_6883_REVNo3)
   2.02758e-07 prot_P09211 [peroxisome] + pmet_HMR_6883_REV [cytosol] → 5-S-glutathionyl-L-dopa [cytosol]

19164. (reversible) (No4) (HMR_6883_REVNo4)
   2.02758e-07 prot_Q99735 [peroxisome] + pmet_HMR_6883_REV [cytosol] → 5-S-glutathionyl-L-dopa [cytosol]

19165. (reversible) (No5) (HMR_6883_REVNo5)
   2.02758e-07 prot_P0CG30 [peroxisome] + pmet_HMR_6883_REV [cytosol] → 5-S-glutathionyl-L-dopa [cytosol]

19166. (reversible) (No6) (HMR_6883_REVNo6)
   2.02758e-07 prot_O43708 [peroxisome] + pmet_HMR_6883_REV [cytosol] → 5-S-glutathionyl-L-dopa [cytosol]

19167. (reversible) (No7) (HMR_6883_REVNo7)
   2.02758e-07 prot_P09488 [peroxisome] + pmet_HMR_6883_REV [cytosol] → 5-S-glutathionyl-L-dopa [cytosol]